Phenylalanine, tyrosine and tryptophan biosynthesis in Klebsiella oxytoca
Subsystem of 571.706 (emmamglass/ProbioticsAndWomensHealth), a genome-scale metabolic model of Klebsiella oxytoca. It holds 25 reactions and 52 genes.
The model file names no subsystems; reactions are grouped by the subsystem or pathway that their identifiers have in BiGG, VMH, KEGG or MetaCyc, so a group may be only a fragment of its pathway.
Identifiers like ful:C4N20_13790 are KEGG genes, often of other species, which seem to stand in for this genome's matching genes.

1. L-Arogenate hydro-lyase (decarboxylating), EC 4.2.1.51, 4.2.1.91
   Pretyrosine + H+ -> L-Phenylalanine + H2O + CO2  (cytosol)
   Genes: ful:C4N20_13790 or kox:KOX_00030 or ppz:H045_04115 or kox:KOX_00340 or sbh:SBI_02924 or pfz:AV641_12280 or vsa:VSAL_I1534 or miu:ABE85_20840 or bbay:A4V04_08065 or pla:Plav_0286 or fva:FV113G1_16900 or bra:BRADO3810 or pub:SAR11_1068 or sfj:SAMEA4384070_4419 or apm:HIMB5_00007260 or paeg:AI22_25960 or alv:Alvin_2870 or kma:B9H00_07035 or vfi:VF_1270 or rhz:RHPLAN_60260 or bvv:BHK69_04885 or cvc:BKX93_14295

2. L-arogenate:2-oxoglutarate aminotransferase, EC 2.6.1.57, 2.6.1.78
   Oxaloacetate + Pretyrosine <-> L-Aspartate + Prephenate  (cytosol)
   Genes: koe:A225_0328

3. Prephenate Dehydratase, EC 4.2.1.51, 4.2.1.91
   Prephenate + H+ -> Phenylpyruvate + H2O + CO2  (cytosol)
   Genes: ful:C4N20_13790 or kox:KOX_00030 or ppz:H045_04115 or kox:KOX_00340 or sbh:SBI_02924 or pfz:AV641_12280 or vsa:VSAL_I1534 or miu:ABE85_20840 or bbay:A4V04_08065 or pla:Plav_0286 or fva:FV113G1_16900 or bra:BRADO3810 or pub:SAR11_1068 or sfj:SAMEA4384070_4419 or apm:HIMB5_00007260 or paeg:AI22_25960 or alv:Alvin_2870 or kma:B9H00_07035 or vfi:VF_1270 or rhz:RHPLAN_60260 or bvv:BHK69_04885 or cvc:BKX93_14295

4. Prephenate Dehydrogenase, EC 1.3.1.12
   NAD + Prephenate -> NADH + CO2 + p-hydroxyphenylpyruvate  (cytosol)
   Genes: kox:KOX_00040

5. Shikimate 5-Dehydrogenase, EC 1.1.1.25, 1.1.1.282
   Shikimate + NADP <-> 3-Dehydroshikimate + NADPH + H+  (cytosol)
   Genes: koc:AB185_29590 or kox:KOX_04180 or kok:KONIH1_04565 or ptp:RCA23_c30470 or kox:KOX_08090 or kom:HR38_21020

6. shikimate:NAD+ 3-oxidoreductase, EC 1.1.1.-, 1.1.1.282
   NAD + Shikimate <-> NADH + H+ + 3-Dehydroshikimate  (cytosol)
   Genes: kok:KONIH1_04565

7. 3-DEHYDROQUINATE-DEHYDRATASE-RXN, EC 4.2.1.10
   5-Dehydroquinate <-> H2O + 3-Dehydroshikimate  (cytosol)
   Genes: koe:A225_0873

8. Dahpsyn-Rxn.N, EC 2.5.1.54, 4.1.2.15
   H2O + Phosphoenolpyruvate + D-Erythrose4-phosphate -> Phosphate + DAHP  (cytosol)
   Genes: kox:KOX_14760 or kox:KOX_00045 or koc:AB185_20705 or kpp:A79E_2077

9. 3-Dehydroquinate-Synthase-Rxn.D, EC 4.2.3.4
   DAHP -> Phosphate + 5-Dehydroquinate  (cytosol)
   Genes: kox:KOX_04605

10. L-quinate:NADP+ 3-oxidoreductase, EC 1.1.1.282
   NADP + Quinate <-> NADPH + H+ + 5-Dehydroquinate  (cytosol)
   Genes: kok:KONIH1_04565

11. L-Quinate:Nad+ 3-Oxidoreductase, EC 1.1.1.24, 1.1.1.282
   Quinate + NAD <-> 5-Dehydroquinate + NADH + H+  (cytosol)
   Genes: kok:KONIH1_04565

12. Shikimate:Pyrroloquinoline-Quinone 3-Oxidoreductase, EC 1.1.5.8, 1.1.99.25
   Pyrroloquinoline-quinone + Shikimate -> PQQH2 + 3-Dehydroshikimate  (cytosol)
   Genes: kox:KOX_19605 or kox:KOX_22295

13. Quinate:Pyrroloquinoline-Quinone 3-Oxidoreductase, EC 1.1.5.8, 1.1.99.25
   Quinate + Pyrroloquinoline-quinone -> 5-Dehydroquinate + PQQH2  (cytosol)
   Genes: kox:KOX_19605 or kox:KOX_22295

14. ATP:shikimate 3-phosphotransferase, EC 2.7.1.71
   ATP + Shikimate <-> 3-phosphoshikimate + ADP + H+  (cytosol)
   Genes: kox:KOX_12410 or kox:KOX_04610

15. 3-Phosphoshikimate 1-Carboxyvinyltransferase, EC 2.5.1.19
   Phosphoenolpyruvate + 3-phosphoshikimate -> Phosphate + 5-O--1-Carboxyvinyl-3-phosphoshikimate  (cytosol)
   Genes: koc:AB185_26460

16. Chorismate Synthase, EC 4.2.3.5
   5-O--1-Carboxyvinyl-3-phosphoshikimate -> Chorismate + Phosphate  (cytosol)
   Genes: brv:CFK39_00005 or kox:KOX_26635 or clap:NCTC11466_01257

17. Chorismate Mutase, EC 5.4.99.5
   Chorismate -> Prephenate  (cytosol)
   Genes: kox:KOX_00030 or kox:KOX_00040

18. ANS, EC 4.1.3.27
   L-Glutamine + Chorismate -> Pyruvate + L-Glutamate + H+ + Anthranilate  (cytosol)
   Genes: kox:KOX_18340 or koe:A225_2525

19. ANPRT, EC 2.4.2.18
   Anthranilate + PRPP -> PPi + H+ + N-5-phosphoribosyl-anthranilate  (cytosol)
   Genes: reh:H16_A0356 or kox:KOX_18340 or daa:AKL17_1428

20. Pra Isomerase, EC 5.3.1.24
   N-5-phosphoribosyl-anthranilate <-> 1-(2-carboxyphenylamino)-1-deoxyribulose 5-phosphate  (cytosol)
   Genes: kom:HR38_16625

21. 1-(2-Carboxyphenylamino)-1-deoxy-D-ribulose-5-phosphate, EC 4.1.1.48
   1-(2-carboxyphenylamino)-1-deoxyribulose 5-phosphate + H+ -> Indoleglycerol phosphate + H2O + CO2  (cytosol)
   Genes: kom:HR38_16625

22. (1S,2R)-1-C-(Indol-3-Yl)Glycerol 3-Phosphate D-Glyceraldehyde-3-Phosphate-Lyase, EC 4.1.2.8, 4.2.1.20
   Indoleglycerol phosphate <-> indol + Glyceraldehyde3-phosphate  (cytosol)
   Genes: kox:KOX_18325 or koc:AB185_23865

23. L-Serine hydro-lyase (adding indoleglycerol-phosphate), EC 4.2.1.122, 4.2.1.20
   L-Serine + indol -> L-Tryptophan + H2O  (cytosol)
   Genes: kox:KOX_18325 or koc:AB185_23865

24. Chorismate Pyruvate-Lyase (Amino-Accepting; Anthranilate-Forming), EC 4.1.3.27
   NH3 + Chorismate -> H2O + Pyruvate + H+ + Anthranilate  (cytosol)
   Genes: kox:KOX_18340 or koe:A225_2525

25. 2-amino-3,7-dideoxy-D-threo-hept-6-ulosonate synthase, EC 2.2.1.-, 2.2.1.10, 4.1.2.-
   6-deoxy-5-ketofructose 1-phosphate + L-Aspartate4-semialdehyde <-> Hydroxypyruvaldehyde phosphate + 2-Amino-3,7-dideoxy-D-threo-hept-6-ulosonic acid  (cytosol)
   Genes: dov:DSCO28_33870